AGORA 1.03 Pseudomonas monteilii QM: CoA synthesis
Organism: Pseudomonas monteilii QM
12 reactions and 13 genes.

1. 2 dehydropantoate formaldehyde lyase 3 methyl 2 oxobutanoate forming
   2-Dehydropantoate <=> 3-methyl-2-oxobutanoate + formaldehyde  (cytosol)
   Genes: g.24403.CDS.1088

2. 3-methyl-2-oxobutanoate hydroxymethyltransferase, EC 2.1.2.11
   3-methyl-2-oxobutanoate + H2O + 5,10-Methylenetetrahydrofolate => 2-Dehydropantoate + 5,6,7,8-Tetrahydrofolate  (cytosol)
   Genes: 1123524.3.peg.1045

3. 2 dehydropantoate 2 reductase
   2-Dehydropantoate + H+ + NADPH <=> NADP+ + (R)-Pantoate  (cytosol)
   Genes: 1123524.3.peg.2741 or 1123524.3.peg.3840 or 1123524.3.peg.3988

4. pantothenate synthase, EC 6.3.2.1
   beta-alanine + ATP + (R)-Pantoate => AMP + H+ + (R)-Pantothenate + Diphosphate  (cytosol)
   Genes: 1123524.3.peg.1046

5. Pantothenate Kinase, EC 2.7.1.33
   ATP + (R)-Pantothenate => D-4-Phosphopantothenate + ADP + H+  (cytosol)
   Genes: 1123524.3.peg.5232

6. Phosphopantothenate-Cysteine Ligase, EC 6.3.2, 6.3.2.5
   D-4-Phosphopantothenate + ATP + L-cysteine => N-((R)-4-Phosphopantothenoyl)-L-cysteine + AMP + H+ + Diphosphate  (cytosol)
   Genes: 1123524.3.peg.1750

7. Phosphopantothenoylcysteine Decarboxylase, EC 4.1.1.36
   N-((R)-4-Phosphopantothenoyl)-L-cysteine + H+ => CO2 + Pantetheine 4-phosphate  (cytosol)
   Genes: 1123524.3.peg.1750

8. Phosphopantetheine Adenylyltransferase (Ec 2.7.7.3)
   ATP + H+ + Pantetheine 4-phosphate => Dephospho-CoA + Diphosphate  (cytosol)
   Genes: 1123524.3.peg.1547

9. Dephospho Coenzyme A Kinase, EC 2.7.1.24
   ATP + Dephospho-CoA => ADP + CoA + H+  (cytosol)
   Genes: 1123524.3.peg.2531

10. (R)-4-Phosphopantothenate:L-Cysteine Ligase Ec:6.3.2.5
   D-4-Phosphopantothenate + CTP + L-cysteine => N-((R)-4-Phosphopantothenoyl)-L-cysteine + CMP + H+ + Diphosphate  (cytosol)
   Genes: g.24403.CDS.1406

11. acyl-carrier protein synthase, EC 2.7.8.7
   apoprotein + CoA => acyl carrier protein + H+ + adenosine 3,5-bismonophosphate(4-)  (cytosol)
   Genes: g.24403.CDS.550

12. [acyl-carrier-protein] phosphodiesterase, EC 3.1.4.14
   acyl carrier protein + H2O => apoprotein + H+ + Pantetheine 4-phosphate  (cytosol)
   Genes: g.24403.CDS.2525

Genes: g.24403.CDS.1088, g.24403.CDS.550, g.24403.CDS.2525, 1123524.3.peg.2531, 1123524.3.peg.2741, 1123524.3.peg.3840, 1123524.3.peg.3988, 1123524.3.peg.1045, 1123524.3.peg.1046, 1123524.3.peg.5232, 1123524.3.peg.1750, 1123524.3.peg.1547, g.24403.CDS.1406